One subsystem of Lactobacillus delbrueckii subsp. sunkii strain JCM 17838 (Tjmoutinho/Lactobacillus), a genome-scale metabolic model of Lactobacillus delbrueckii subsp. allosunkii: 6 reactions and 7 genes.
The model file names no subsystems; reactions are grouped by the subsystem or pathway that their identifiers have in BiGG, VMH, KEGG or MetaCyc, so a group may be only a fragment of its pathway.

1. dTTP:alpha-D-glucose-1-phosphate thymidylyltransferase, EC 2.7.7.24
   Glucose-1-phosphate + TTP <-> PPi + dTDPglucose  (cytosol)
   Genes: 1050107_._3_._peg_._1760

2. dTDPglucose 4,6-hydro-lyase, EC 4.2.1.46
   dTDPglucose -> H2O + dTDP-4-oxo-6-deoxy-D-glucose  (cytosol)
   Genes: 1050107_._3_._peg_._1761

3. dTDP-4-dehydro-6-deoxy-D-glucose 3,5-epimerase, EC 5.1.3.13
   dTDP-4-oxo-6-deoxy-D-glucose <-> dTDP-4-oxo-L-rhamnose  (cytosol)
   Genes: 1050107_._3_._peg_._1759

4. dTDP-6-deoxy-L-mannose:NADP+ 4-oxidoreductase, EC 1.1.1.133
   NADP + dTDP-rhamnose <-> NADPH + H+ + dTDP-4-oxo-L-rhamnose  (cytosol)
   Genes: 1050107_._3_._peg_._1758 or 1050107_._3_._peg_._1758

5. ATP:streptomycin 6-phosphotransferase, EC 2.7.1.72
   ATP + Streptomycin <-> ADP + Streptomycin 6-phosphate  (cytosol)
   Genes: 1050107_._3_._peg_._56 or 1050107_._3_._peg_._57

6. ATP:D-glucose 6-phosphotransferase, EC 2.7.1.1, 2.7.1.2
   ATP + D-Glucose <-> ADP + H+ + D-glucose-6-phosphate  (cytosol)
   Genes: 1050107_._3_._peg_._186

Genes: 1050107_._3_._peg_._1759, 1050107_._3_._peg_._1761, 1050107_._3_._peg_._1760, 1050107_._3_._peg_._56, 1050107_._3_._peg_._57, 1050107_._3_._peg_._186, 1050107_._3_._peg_._1758

Subsystem: Streptomycin biosynthesis